glycyrrhetinate biosynthesis in an organism or community that the file does not name
Subsystem of Ectocarpus_Saccharina_orthofinder (natJimenez/eukaryo_methods), a genome-scale metabolic model of an organism or community that the file does not name. It holds 3 reactions and 1 gene.

reaction | equation | compartment | EC | gene rule | PMID
RXN-13492: 11-oxo-beta-amyrin 30-oxidase | 11-oxo-β-amyrin + NADPH + oxygen + H+ → 30-hydroxy-11-oxo-β-amyrin + NADP+ + H2O | cytosol | - | CBN79213.1 | -
RXN-13493: 11-oxo-beta-amyrin 30-oxidase | 30-hydroxy-11-oxo-β-amyrin + NADPH + oxygen + H+ → 2 H2O + glycyrrhetaldehyde + NADP+ | cytosol | - | CBN79213.1 | -
RXN-13494: 11-oxo-beta-amyrin 30-oxidase | NADPH + oxygen + glycyrrhetaldehyde → NADP+ + H2O + glycyrrhetinate | cytosol | - | CBN79213.1 | -